2702.333 (emmamglass/Gardnerella_Pangenome): Terpenoid backbone biosynthesis
Organism: Gardnerella vaginalis
10 reactions and 7 genes.
The model file names no subsystems; reactions are grouped by the subsystem or pathway that their identifiers have in BiGG, VMH, KEGG or MetaCyc, so a group may be only a fragment of its pathway.
The model names genes by KEGG entries, such as tfr:BR63_04245. These are probably homologs, not this organism's own genes.

1. (E)-4-hydroxy-3-methylbut-2-en-1-yl diphosphate reductase, EC 1.17.1.2
   1-Hydroxy-2-methyl-2-butenyl 4-diphosphate + NADH + H+ → H2O + NAD + DMAPP  (cytosol)
   Genes: tfr:BR63_04245

2. (2E,6E)-farnesyl diphosphate synthetase, EC 2.5.1.1
   Isopentenyldiphosphate + DMAPP → PPi + H+ + Geranyldiphosphate  (cytosol)
   Genes: gva:HMPREF0424_0690

3. (2E,6E)-farnesyl diphosphate synthase, EC 2.5.1.10
   Isopentenyldiphosphate + Geranyldiphosphate → Farnesyldiphosphate + PPi + H+  (cytosol)
   Genes: gva:HMPREF0424_0690

4. Trans,Trans-Farnesyl-Diphosphate:Isopentenyl-Diphosphate Farnesyltranstransferase, EC 2.5.1.29
   Isopentenyldiphosphate + Farnesyldiphosphate → Geranylgeranyl diphosphate + PPi + H+  (cytosol)
   Genes: gva:HMPREF0424_0690

5. Isopentenylpyrophosphate Isomerase, EC 5.3.3.2
   Isopentenyldiphosphate ⇌ DMAPP  (cytosol)
   Genes: gva:HMPREF0424_0314

6. (E)-4-hydroxy-3-methylbut-2-en-1-yl diphosphate reductase, EC 1.17.1.2
   NADPH + H+ + 1-Hydroxy-2-methyl-2-butenyl 4-diphosphate → H2O + NADP + Isopentenyldiphosphate  (cytosol)
   Genes: tfr:BR63_04245

7. Di-Trans,Poly-Cis-Decaprenyl-Diphosphate:Isopentenyl-Diphosphate, EC 2.5.1.31
   trans,trans,cis-Geranylgeranyl diphosphate + 7 Isopentenyldiphosphate → 7 PPi + 7 H+ + Bactoprenyl diphosphate  (cytosol)
   Genes: gva:HMPREF0424_0451

8. CAAX protease, EC 3.4.22.-, 3.4.24.84
   S-Farnesyl protein + H2O ⇌ Peptide + Protein C-terminal S-farnesyl-L-cysteine  (cytosol)
   Genes: pab:PAB0555

9. Atp:(R)-5-Diphosphomevalonate Carboxy-Lyase (Adding Atp; Isopentenyl-Diphosphate-Forming), EC 4.1.1.33
   5-diphosphomevalonate + ATP → Isopentenyldiphosphate + ADP + Phosphate + CO2  (cytosol)
   Genes: gva:HMPREF0424_0313

10. Hydroxymethylglutaryl-Coa Reductase, EC 1.1.1.88
   Mevalonic acid + 2 NAD + CoA ⇌ 2 NADH + 2 H+ + HMG-CoA  (cytosol)
   Genes: gva:HMPREF0424_0360

Genes: gva:HMPREF0424_0690, tfr:BR63_04245, pab:PAB0555, gva:HMPREF0424_0314, gva:HMPREF0424_0451, gva:HMPREF0424_0313, gva:HMPREF0424_0360